S42_minglc_871_04-11-2021 (andreas-wagner-uzh/community-assembly-2022): Lysine biosynthesis
Organism: an organism or community that the file does not name
4 reactions.
The model file names no subsystems; reactions are grouped by the subsystem or pathway that their identifiers have in BiGG, VMH, KEGG or MetaCyc, so a group may be only a fragment of its pathway.

1. meso-2,6-diaminoheptanedioate:NADP+ oxidoreductase (deaminating) (R02755)
   H2O + NADP + 26dap-M <-> NADPH + NH3 + H+ + L-2-Amino-6-oxopimelate  (cytosol)

2. LL-2,6-diaminoheptanedioate:2-oxoglutarate aminotransferase (R07613)
   2-Oxoglutarate + 26dap-LL <-> H2O + L-Glutamate + thdp  (cytosol)

3. N6-(L-1,3-Dicarboxypropyl)-L-lysine:NADP+ oxidoreductase (R02315)
   H2O + NADP + Saccharopine <-> NADPH + L-Glutamate + H+ + Allysine  (cytosol)

4. 2,3,4,5-Tetrahydrodipicolinate:NAD+ oxidoreductase (R04198)
   NAD + thdp <-> NADH + H+ + 23dhdp  (cytosol)